One subsystem of 682148.3 (emmamglass/bacterialvaginosis_interactions), a genome-scale metabolic model of Gardnerella vaginalis 5-1: 8 reactions and 10 genes.
The model file names no subsystems; reactions are grouped by the subsystem or pathway that their identifiers have in BiGG, VMH, KEGG or MetaCyc, so a group may be only a fragment of its pathway.
Gene identifiers with a prefix, such as cjk:jk0669, appear to be sequence matches in KEGG and can belong to other species.

reaction | equation | compartment | EC | gene rule | PMID
alpha-ribazole 5-phosphate phosphatase | alpha-Ribazole 5'-phosphate + H2O → alpha-Ribazole + Phosphate | cytosol | 3.1.3.73 | cjk:jk0669 | -
(S)-4-Amino-5-oxopentanoate 4,5-aminomutase | L-Glutamate1-semialdehyde ⇌ 5-Aminolevulinate | cytosol | 5.4.3.8 | ckp:ckrop_1905 | -
Anaerobic Cobalt Chelatase | Co2+ + Sirohydrochlorin ⇌ Cobalt-precorrin 2 + 2 H+ | cytosol | 4.99.1.3 | kal:KALB_1452 | -
S-Adenosyl-L-Methionine:Cobalt-Precorrin-5B (C1)-Methyltransferase | Cobalt-precorrin 5B + S-Adenosyl-L-methionine ⇌ Cobalt-precorrin 6 + S-Adenosyl-homocysteine + H+ | cytosol | 2.1.1.195 | fpa:FPR_29210 or pth:PTH_0951 or fpra:CG447_11805 | -
adenosylcobyric acid synthase (glutamine-hydrolysing) | Adenosyl cobyrinate diamide + 4 H2O + 4 ATP + 4 L-Glutamine ⇌ Adenosylcobyric acid + 4 ADP + 4 Phosphate + 4 L-Glutamate + 4 H+ | cytosol | 6.3.5.10 | lgn:ABM34_00760 | -
Coproporphyrinogen-Iii:S-Adenosyl-L-Methionine Oxidoreductase(Decarboxylating) | CoproporphyrinogenIII + 2 S-Adenosyl-L-methionine ⇌ ProtoporphyrinogenIX + 2 5'-Deoxyadenosine + 2 CO2 + 2 L-Methionine | cytosol | 1.3.98.3, 1.3.99.22 | sth:STH483 | -
Protoporphyrinogen Oxidase | 3 O2 + ProtoporphyrinogenIX ⇌ 3 H2O2 + Protoporphyrin | cytosol | 1.3.3.4 | - | -
Magnesium-protoporphyrin IX chelatase | Mg + Protoporphyrin + H2O + ATP ⇌ Mg-protoporphyrin IX + ADP + Phosphate + 3 H+ | cytosol | 6.6.1.1 | ssan:NX02_18490 or mka:MK0192 | -

Subsystem: Porphyrin and chlorophyll metabolism